Pyrimidine metabolism in Bacillus sp. OK048
Subsystem of 1882761.0 (lanl/friendlyNets), a genome-scale metabolic model of Bacillus sp. OK048. It holds 68 reactions and 48 genes.
The model file names no subsystems; reactions are grouped by the subsystem or pathway that their identifiers have in BiGG, VMH, KEGG or MetaCyc, so a group may be only a fragment of its pathway.

reaction | equation | compartment | EC | gene rule | PMID
ATP:CMP phosphotransferase | ATP + CMP + H+ <=> ADP + CDP | cytosol | 2.7.4.14, 2.7.4.25 | SDM46091.1 | -
2'-Deoxycytidine diphosphate:oxidized-thioredoxin 2'-oxidoreductase | CDP + trdrd => H2O + dCDP + trdox | cytosol | 1.17.4.1 | SDN87285.1 or SDN87251.1 | -
ATP:dCDP phosphotransferase | dCDP + ATP <=> dCTP + ADP | cytosol | 2.7.4.6 | SDN58254.1 or SDM45605.1 | -
dCTP:cytidine 5'-phosphotransferase | Cytidine + dCTP <=> CMP + H+ + dCDP | cytosol | 2.7.1.48 | SDM21276.1 | -
ATP:dCMP phosphotransferase | dCMP + ATP + H+ <=> ADP + dCDP | cytosol | 2.7.4.14, 2.7.4.25 | SDM46091.1 | -
dCTP:uridine 5'-phosphotransferase | Uridine + dCTP <=> H+ + UMP + dCDP | cytosol | 2.7.1.48 | SDM21276.1 | -
dATP:uridine 5'-phosphotransferase | dATP + Uridine <=> dADP + H+ + UMP | cytosol | 2.7.1.48 | SDM21276.1 | -
Uridine 5'-monophosphate phosphohydrolase | H2O + UMP => Phosphate + Uridine | cytosol | 3.1.3.5 | SDN57071.1 or SDM56399.1 or SDM69526.1 | -
dTTP:uridine 5'-phosphotransferase | Uridine + TTP => H+ + UMP + dTDP | cytosol | 2.7.1.48 | SDM21276.1 | -
dGTP:uridine 5'-phosphotransferase | dGTP + Uridine <=> H+ + UMP + dGDP | cytosol | 2.7.1.48 | SDM21276.1 | -
ATP:UMP phosphotransferase | ATP + H+ + UMP <=> ADP + UDP | cytosol | 2.7.4.14, 2.7.4.22, 2.7.4.4 | SDM01713.1 | -
dUTP:uridine 5'-phosphotransferase | Uridine + dUTP <=> H+ + UMP + dUDP | cytosol | 2.7.1.48 | SDM21276.1 | -
ITP:uridine 5'-phosphotransferase | ITP + Uridine <=> H+ + IDP + UMP | cytosol | 2.7.1.48 | SDM21276.1 | -
ITP:cytidine 5'-phosphotransferase | ITP + Cytidine <=> IDP + CMP + H+ | cytosol | 2.7.1.48 | SDM21276.1 | -
dUTP:cytidine 5'-phosphotransferase | dUTP + Cytidine <=> dUDP + CMP + H+ | cytosol | 2.7.1.48 | SDM21276.1 | -
ATP:dUDP phosphotransferase | ATP + dUDP <=> ADP + dUTP | cytosol | 2.7.4.6 | SDN58254.1 or SDM45605.1 | -
ATP:dUMP phosphotransferase | ATP + H+ + dUMP <=> ADP + dUDP | cytosol | 2.7.4.4, 2.7.4.9 | SDN82935.1 | -
dGTP:cytidine 5'-phosphotransferase | dGTP + Cytidine <=> CMP + H+ + dGDP | cytosol | 2.7.1.48 | SDM21276.1 | -
ATP:dTDP phosphotransferase | ATP + dTDP <=> ADP + TTP | cytosol | 2.7.4.6 | SDN58254.1 or SDM45605.1 | -
dTTP:cytidine 5'-phosphotransferase | TTP + Cytidine => CMP + H+ + dTDP | cytosol | 2.7.1.48 | SDM21276.1 | -
ATP:dTMP phosphotransferase | ATP + H+ + dTMP <=> ADP + dTDP | cytosol | 2.7.4.12, 2.7.4.13, 2.7.4.9 | SDN82935.1 | -
UTP:uridine 5'-phosphotransferase | UTP + Uridine => UDP + H+ + UMP | cytosol | 2.7.1.48 | SDM21276.1 | -
Uridine:phosphate alpha-D-ribosyltransferase | Phosphate + Uridine <=> Uracil + Ribose 1-phosphate | cytosol | 2.4.2.2, 2.4.2.3 | SDM47637.1 | -
5,6-Dihydrouracil:NAD+ oxidoreductase | Hydrouracil + NAD <=> NADH + H+ + Uracil | cytosol | 1.3.1.1 | SDN32844.1 or SDN32866.1 | -
UMP:diphosphate phospho-alpha-D-ribosyltransferase | Uracil + PRPP => PPi + H+ + UMP | cytosol | 2.4.2.9 | SDM03278.1 and SDN02193.1 | -
deoxyuridine:orthophosphate 2-deoxy-D-ribosyltransferase | Phosphate + Deoxyuridine <=> Uracil + deoxyribose-1-phosphate | cytosol | 2.4.2.1, 2.4.2.23, 2.4.2.3 | SDM47637.1 or SDL90151.1 or SDN68005.1 or SDM47666.1 | -
thymidine:phosphate deoxy-alpha-D-ribosyltransferase | Phosphate + Thymidine <=> Thymine + deoxyribose-1-phosphate | cytosol | 2.4.2.2, 2.4.2.4 | SDM47637.1 | -
Cytidine:orthophosphate alpha-D-ribosyltransferase | Phosphate + Cytidine <=> Cytosine + Ribose 1-phosphate | cytosol | 2.4.2.2 | SDM47637.1 | -
Cytosine aminohydrolase | Cytosine + H2O + H+ => Uracil + NH3 | cytosol | 3.5.4.1 | SDN69146.1 | -
GTP:uridine 5'-phosphotransferase | GTP + Uridine => GDP + H+ + UMP | cytosol | 2.7.1.48 | SDM21276.1 | -
ATP:uridine 5'-phosphotransferase | ATP + Uridine => ADP + H+ + UMP | cytosol | 2.7.1.48 | SDM21276.1 | -
dATP:cytidine 5'-phosphotransferase | dATP + Cytidine <=> CMP + H+ + dADP | cytosol | 2.7.1.48 | SDM21276.1 | -
NADPH:oxidized-thioredoxin oxidoreductase | NADPH + H+ + trdox <=> NADP + trdrd | cytosol | 1.6.4.5, 1.8.1.9 | SDM76971.1 or SDM40622.1 or SDM46303.1 or SDM72715.1 or SDM75583.1 or SDM92897.1 | -
2'-Deoxyuridine 5'-diphosphate:oxidized-thioredoxin 2'-oxidoreductase | UDP + trdrd => H2O + dUDP + trdox | cytosol | 1.17.4.1 | SDN87285.1 or SDN87251.1 | -
ATP:CDP phosphotransferase | ATP + CDP <=> ADP + CTP | cytosol | 2.7.4.6 | SDN58254.1 or SDM45605.1 | -
CTP diphosphohydrolase (diphosphate-forming) | H2O + CTP => PPi + CMP + 2 H+ | cytosol | 3.6.1.-, 3.6.1.65, 3.6.1.8 | SDN84014.1 | -
ATP:2'-deoxy-5-hydroxymethylcytidine-5'-diphosphate phosphotransferase | 2'-Deoxy-5-hydroxymethylcytidine-5'-diphosphate + ATP => 2'-Deoxy-5-hydroxymethylcytidine-5'-triphosphate + ADP | cytosol | 2.7.4.6 | SDN58254.1 or SDM45605.1 | -
2'-Deoxycytidine 5'-monophosphate phosphohydrolase | H2O + dCMP => Deoxycytidine + Phosphate | cytosol | 3.1.3.-, 3.1.3.5 | SDN57071.1 or SDM56399.1 or SDM69526.1 | -
Deoxycytidine aminohydrolase | H2O + H+ + Deoxycytidine => NH3 + Deoxyuridine | cytosol | 3.5.4.14, 3.5.4.5 | SDM19704.1 or SDM83963.1 | -
ATP:deoxyuridine 5'-phosphotransferase | ATP + Deoxyuridine => ADP + H+ + dUMP | cytosol | 2.7.1.21 | SDN01847.1 | -
2'-Deoxyuridine 5'-monophosphate phosphohydrolase | H2O + dUMP => Phosphate + Deoxyuridine | cytosol | 3.1.3.5 | SDN57071.1 or SDM56399.1 or SDM69526.1 | -
5,10-Methylenetetrahydrofolate:dUMP C-methyltransferase | 5-10-Methylenetetrahydrofolate + dUMP => dTMP + Dihydrofolate | cytosol | 2.1.1.45 | SDL91720.1 | -
Thymidylate 5'-phosphohydrolase | dTMP + H2O => Phosphate + Thymidine | cytosol | 3.1.3.35, 3.1.3.5 | SDN57071.1 or SDM56399.1 or SDM69526.1 | -
ATP:thymidine 5'-phosphotransferase | ATP + Thymidine => ADP + H+ + dTMP | cytosol | 2.7.1.21 | SDN01847.1 | -
dCMP aminohydrolase | H2O + H+ + dCMP => dUMP + NH3 | cytosol | 3.5.4.12 | SDM20523.1 | -
(S)-Dihydroorotate amidohydrolase | S-Dihydroorotate + H2O <=> N-Carbamoyl-L-aspartate + H+ | cytosol | 3.5.2.3 | SDM03215.1 | -
2',3'-Cyclic CMP 3'-nucleotidohydrolase | 2',3'-Cyclic CMP + H2O => 3'-CMP + H+ | cytosol | 3.1.4.16 | SDN54051.1 or SDN85922.1 | -
Cytidine-5'-monophosphate phosphohydrolase | H2O + CMP => Phosphate + Cytidine | cytosol | 3.1.3.5, 3.1.3.91 | SDN57071.1 or SDM56399.1 or SDM69526.1 | -
GTP:cytidine 5'-phosphotransferase | GTP + Cytidine => GDP + CMP + H+ | cytosol | 2.7.1.-, 2.7.1.48 | SDM21276.1 | -
ATP:cytidine 5'-phosphotransferase | ATP + Cytidine => ADP + CMP + H+ | cytosol | 2.7.1.-, 2.7.1.213, 2.7.1.48 | SDM21276.1 | -
UTP:cytidine 5'-phosphotransferase | UTP + Cytidine => UDP + CMP + H+ | cytosol | 2.7.1.48 | SDM21276.1 | -
Cytidine aminohydrolase | H2O + H+ + Cytidine => NH3 + Uridine | cytosol | 3.5.4.5 | SDM19704.1 or SDM83963.1 | -
2',3'-Cyclic UMP 3'-nucleotidohydrolase | 2',3'-Cyclic UMP + H2O => 3'-UMP + H+ | cytosol | 3.1.4.16 | SDN54051.1 or SDN85922.1 | -
5-Methylcytosine aminohydrolase | 5-Methylcytosine + H2O + H+ => NH3 + Thymine | cytosol | 3.5.4.1 | SDN69146.1 | -
P1,P4-bis(5'-uridyl)-tetraphosphate uridylohydrolase | UppppU + H2O => UTP + H+ + UMP | cytosol | 3.6.1.17 | SDN15020.1 | -
Uridine triphosphate pyrophosphohydrolase | H2O + UTP => PPi + 2 H+ + UMP | cytosol | 3.6.1.19, 3.6.1.8 | SDN84014.1 | -
UTP:L-glutamine amido-ligase (ADP-forming) | H2O + ATP + L-Glutamine + UTP => ADP + Phosphate + L-Glutamate + CTP + 2 H+ | cytosol | 6.3.4.2 | SDN01621.1 | -
UTP:ammonia ligase(ADP-forming) | ATP + NH3 + UTP => ADP + Phosphate + CTP + 2 H+ | cytosol | 6.3.4.2 | SDN01621.1 | -
ATP:UDP phosphotransferase | ATP + UDP <=> ADP + UTP | cytosol | 2.7.4.6 | SDN58254.1 or SDM45605.1 | -
hydrogen-carbonate:L-glutamine amido-ligase (ADP-forming, carbamate-phosphorylating) | H2O + 2 ATP + L-Glutamine + H2CO3 => 2 ADP + Phosphate + L-Glutamate + 2 H+ + Carbamoylphosphate | cytosol | 6.3.5.5 | (SDM03165.1 or SDM54798.1) and (SDM03190.1 or SDM54824.1) | -
Carbamoyl-phosphate:L-aspartate carbamoyltransferase | L-Aspartate + Carbamoylphosphate => Phosphate + H+ + N-Carbamoyl-L-aspartate | cytosol | 2.1.3.2 | SDM03236.1 | -
(S)-dihydroorotate:NAD+ oxidoreductase | NAD + S-Dihydroorotate <=> NADH + H+ + Orotate | cytosol | 1.3.1.14, 1.3.3.2 | SDM03115.1 or SDM03142.1 | -
Orotidine-5'-phosphate:diphosphate phospho-alpha-D-ribosyl-transferase | Orotate + PRPP => PPi + H+ + Orotidylic acid | cytosol | 2.4.2.10 | SDM03059.1 | -
orotidine-5'-phosphate carboxy-lyase (UMP-forming) | Orotidylic acid + H+ => UMP + CO2 | cytosol | 4.1.1.23 | SDM03087.1 | -
5,6-Dihydrouracil amidohydrolase | H2O + Hydrouracil => H+ + 3-Ureidopropanoate | cytosol | 3.5.2.2 | SDN32816.1 | -
N-Carbamoyl-beta-alanine amidohydrolase | 3-Ureidopropanoate + H2O + 2 H+ => NH3 + beta-Alanine + CO2 | cytosol | 3.5.1.6 | SDN25538.1 | -
5,6-Dihydrothymine amidohydrolase | Dihydrothymine + H2O => H+ + 3-Ureidoisobutyrate | cytosol | 3.5.2.2 | SDN32816.1 | -
3-Ureidoisobutyrate amidohydrolase | 3-Ureidoisobutyrate + H2O + 2 H+ => 3-Aminoisobutanoate + CO2 + NH3 | cytosol | 3.5.1.6 | SDN25538.1 | -

Genes: SDM46091.1, SDN58254.1, SDM45605.1, SDN25538.1, SDM21276.1, SDN57071.1, SDM56399.1, SDM69526.1, SDM03087.1, SDN69146.1, SDM20523.1, SDM03059.1, SDM03215.1, SDN54051.1, SDN85922.1, SDN84014.1, SDM47637.1, SDN01847.1, SDN32844.1, SDN32866.1, SDM03278.1, SDN02193.1, SDN01621.1, SDM03236.1, SDN15020.1, SDM03165.1, SDM54798.1, SDM03190.1, SDM54824.1, SDM03115.1, SDM03142.1, SDN82935.1, SDM19704.1, SDM83963.1, SDN32816.1, SDN87285.1, SDN87251.1, SDM01713.1, SDL90151.1, SDN68005.1, SDM47666.1, SDM76971.1, SDM40622.1, SDM46303.1, SDM72715.1, SDM75583.1, SDM92897.1, SDL91720.1